Lipopolysaccharide Biosynthesis / Recycling in an organism or community that the file does not name
Subsystem of PS_utrecht_gapfilled_RCH2-TRHL (NJPBioInfoProjects/bf768_final_project_psimiae_database), a genome-scale metabolic model of an organism or community that the file does not name. It holds 12 reactions and 1 gene.
The model file names no subsystems; reactions are grouped by the subsystem or pathway that their identifiers have in BiGG, VMH, KEGG or MetaCyc, so a group may be only a fragment of its pathway.

- 2 O16 antigen undecaprenyl diphosphate <=> Bactoprenyl diphosphate + (O16 antigen)x2 undecaprenyl diphosphate in the cytosol. O16 antigen polymerase (periplasm), encoded by PS417_25060.
- (O16 antigen)x2 undecaprenyl diphosphate + O16 antigen undecaprenyl diphosphate <=> Bactoprenyl diphosphate + (O16 antigen)x3 undecaprenyl diphosphate in the cytosol. O16 antigen polymerase (periplasm), encoded by PS417_25060.
- ATP + heptosyl-heptosyl-kdo2-lipidA => 4 H+ + phospho-heptosyl-heptosyl-kdo2-lipidA + ADP in the cytosol. LPS heptose kinase I (LPS core synthesis), no gene assigned.
- phospho-heptosyl-heptosyl-kdo2-lipidA + ADP-L-glycero-D-manno-heptose => ADP + heptosyl-phospho-heptosyl-heptosyl-kdo2-lipidA in the cytosol. heptosyltransferase III (LPS core synthesis), no gene assigned.
- ATP + heptosyl-phospho-heptosyl-heptosyl-kdo2-lipidA => H+ + phospho-heptosyl-phospho-heptosyl-heptosyl-kdo2-lipidA + ADP in the cytosol. LPS heptose kinase II (LPS core synthesis), no gene assigned.
- CMP-KDO + phospho-heptosyl-phospho-heptosyl-heptosyl-kdo2-lipidA => H+ + kdo-phospho-heptosyl-phospho-heptosyl-heptosyl-kdo2-lipidA + CMP in the cytosol. 3-deoxy-D-manno-octulosonic acid transferase III (LPS core biosynthesis), no gene assigned.
- dTDP-rhamnose + kdo-phospho-heptosyl-phospho-heptosyl-heptosyl-kdo2-lipidA + 4 H+ => dTDP + inner core oligosaccharide lipid A in the cytosol. rhamnosyltransferase I (LPS core biosynthesis), no gene assigned.
- UDP-glucose + inner core oligosaccharide lipid A => UDP + glucosyl-inner core oligosaccharide lipid A + 4 H+ in the cytosol. glucosyltransferase I (LPS core synthesis), no gene assigned.
- glucosyl-inner core oligosaccharide lipid A + UDP-glucose => UDP + galactosyl-glucosyl-inner core oligosaccharide lipid A in the cytosol. galactosyltransferase I (LPS core synthesis), no gene assigned.
- UDP-glucose + galactosyl-glucosyl-inner core oligosaccharide lipid A => glucosyl-galactosyl-glucosyl-inner core oligosaccharide lipid A + UDP in the cytosol. glucosyltransferase II (LPS core synthesis), no gene assigned.
- UDP-glucose + glucosyl-galactosyl-glucosyl-inner core oligosaccharide lipid A => UDP + glucosyl-glucosyl-galactosyl-glucosyl-inner core oligosaccharide lipid A in the cytosol. glucosyltransferase III (LPS core synthesis), no gene assigned.
- ADP-L-glycero-D-manno-heptose + glucosyl-glucosyl-galactosyl-glucosyl-inner core oligosaccharide lipid A => ADP + core oligosaccharide lipid A in the cytosol. heptosyltransferase IV (LPS core synthesis), no gene assigned.